A KEGG organism pathway
Organism: Clostridium botulinum B Eklund 17B (NRP) (Prokaryotes > Bacteria > Clostridia > Clostridium)
The steps and any description are KEGG's general ones. This genome's genes are matched to them by orthology.

## Genes
CLL_A1445: beta-hexosaminidase [K12373; EC 3.2.1.52]

The pathway described above: Other glycan degradation - Clostridium botulinum B Eklund 17B (NRP)
KEGG pathway cbk00511
Class: Metabolism > Glycan biosynthesis and metabolism
